Path2Models BMID000000141231: Citrate cycle (TCA cycle)
Organism: Bifidobacterium dentium (strain ATCC 27534 / DSM 20436 / JCM 1195 / Bd1)
25 reactions and 19 genes.
The model assigns no subsystems; reactions are grouped by the KEGG pathway of their KEGG reaction, so a group may be only a fragment of its pathway. Arrows are two-way because the pipeline did not curate directions.

1. oxalosuccinate carboxy-lyase (2-oxoglutarate-forming) (MNXR5404_i), EC 1.1.1.41, 1.1.1.42, 4.1.1.-
   H(+) + oxalatosuccinate(3-) <-> CO(2) + 2-oxoglutarate  (intracellular)
   Genes: BDP_1207

2. Isocitrate:NAD+ oxidoreductase (decarboxylating) (MNXR31728_i), EC 1.1.1.286, 1.1.1.41
   NAD(+) + isocitrate(3-) <-> NADH(2-) + CO(2) + 2-oxoglutarate  (intracellular)
   Genes: BDP_1207

3. 2-oxoglutarate:ferredoxin oxidoreductase (decarboxylating) (MNXR3972_i), EC 1.2.7.3
   2 H(+) + CO(2) + 2 reduced ferredoxin + succinyl-CoA(5-) <-> CoA + 2 oxidized ferredoxin + 2-oxoglutarate  (intracellular)
   Genes: BDP_1305

4. R00621 (MNXR59171_i), EC 1.2.4.2
   2 H(+) + 2-oxoglutarate + Thiamine diphosphate <-> CO(2) + 3-Carboxy-1-hydroxypropyl-ThPP  (intracellular)
   Genes: BDP_1305

5. R03316 (MNXR59473_i), EC 1.2.4.2
   [Dihydrolipoyllysine-residue succinyltransferase] S-succinyldihydrolipoyllysine + Thiamine diphosphate <-> 3-Carboxy-1-hydroxypropyl-ThPP + Enzyme N6-(lipoyl)lysine  (intracellular)
   Genes: BDP_1305

6. enzyme N6-(dihydrolipoyl)lysine:NAD+ oxidoreductase (MNXR60456_i), EC 1.8.1.4
   H(+) + NADH(2-) + Enzyme N6-(lipoyl)lysine <-> dihydrolipoylprotein + NAD(+)  (intracellular)
   Genes: BDP_1305

7. succinyl-CoA:enzyme N6-(dihydrolipoyl)lysine S-succinyltransferase (MNXR15076_i), EC 2.3.1.61
   dihydrolipoylprotein + succinyl-CoA(5-) <-> CoA + [Dihydrolipoyllysine-residue succinyltransferase] S-succinyldihydrolipoyllysine  (intracellular)
   Genes: BDP_1305

8. acetyl-CoA:enzyme N6-(dihydrolipoyl)lysine S-acetyltransferase (MNXR15075_i), EC 2.3.1.12
   dihydrolipoylprotein + acetyl-CoA(4-) <-> CoA + [Dihydrolipoyllysine-residue acetyltransferase] S-acetyldihydrolipoyllysine  (intracellular)
   Genes: BDP_1305

9. R03270 (MNXR59470_i), EC 1.2.4.1
   H(+) + [Dihydrolipoyllysine-residue acetyltransferase] S-acetyldihydrolipoyllysine + Thiamine diphosphate <-> 2-Hydroxyethyl-ThPP + Enzyme N6-(lipoyl)lysine  (intracellular)
   Genes: BDP_1305

10. pyruvate:thiamin diphosphate acetaldehydetransferase (decarboxylating) (MNXR59103_i), EC 1.2.4.1, 2.2.1.6, 4.1.1.1
   H(+) + H(+) + pyruvate + Thiamine diphosphate <-> CO(2) + 2-Hydroxyethyl-ThPP  (intracellular)
   Genes: BDP_0318 or BDP_0319 or BDP_2270 or BDP_1305

11. pyruvate:ferredoxin 2-oxidoreductase (CoA-acetylating) (MNXR56605_i), EC 1.2.7.-, 1.2.7.1
   H(+) + CO(2) + reduced ferredoxin + acetyl-CoA(4-) <-> CoA + oxidized ferredoxin + pyruvate  (intracellular)
   Genes: BDP_1305 or BDP_1376

12. ATP:oxaloacetate carboxy-lyase (transphosphorylating;phosphoenolpyruvate-forming) (MNXR4383_i), EC 4.1.1.49
   CO(2) + ADP + phosphoenolpyruvate <-> ATP + oxaloacetate  (intracellular)
   Genes: BDP_0023

13. acetyl-CoA:oxaloacetate C-acetyltransferase (thioester-hydrolysing) (MNXR1298_i), EC 2.3.3.1, 2.3.3.3, 4.1.3.7
   H2O + acetyl-CoA(4-) + oxaloacetate <-> H(+) + CoA + citrate  (intracellular)
   Genes: BDP_0635 or MetaCyc_GH09_627_MONOMER

14. citrate hydro-lyase (cis-aconitate-forming) (MNXR443_i), EC 4.2.1.3, 4.2.1.4
   H2O + cis-aconitate(3-) <-> citrate  (intracellular)
   Genes: BDP_1445 or MetaCyc_GH09_1400_MONOMER

15. acetyl-CoA:oxaloacetate C-acetyltransferase [(pro-S)-carboxymethyl-forming, ADP-phosphorylating] (MNXR389_i), EC 2.3.3.8, 4.1.3.6
   CoA + citrate + ATP <-> acetyl-CoA(4-) + oxaloacetate + ADP + phosphate  (intracellular)
   Genes: BDP_0635

16. (S)-malate:NAD+ oxidoreductase (MNXR3464_i), EC 1.1.1.299, 1.1.1.37, 1.1.1.38
   H(+) + NADH(2-) + oxaloacetate <-> NAD(+) + (S)-malate  (intracellular)
   Genes: BDP_1558 or MetaCyc_GH09_1501_MONOMER

17. (S)-malate hydro-lyase (fumarate-forming) (MNXR2338_i), EC 4.2.1.2
   H2O + fumarate(2-) <-> (S)-malate  (intracellular)
   Genes: MetaCyc_GH09_297_MONOMER or MetaCyc_GH09_752_MONOMER

18. GTP:oxaloacetate carboxy-lyase (adding GTP;phosphoenolpyruvate-forming) (MNXR55831_i), EC 4.1.1.32
   H(+) + oxaloacetate + GTP <-> CO(2) + GDP(2-) + phosphoenolpyruvate  (intracellular)
   Genes: BDP_0023

19. ITP:oxaloacetate carboxy-lyase (adding ITP; phosphoenolpyruvate-forming) (MNXR57656_i), EC 4.1.1.32, 4.1.1.49
   H(+) + CO(2) + phosphoenolpyruvate + IDP <-> ITP(3-) + oxaloacetate  (intracellular)
   Genes: BDP_0023

20. Succinate:CoA ligase (IDP-forming) (MNXR59181_i), EC 6.2.1.4
   H(+) + phosphate + IDP + succinyl-CoA(5-) <-> CoA + succinate(2-) + ITP(3-)  (intracellular)
   Genes: BDP_1171 or BDP_1172

21. Succinate:CoA ligase (ADP-forming) (MNXR4958_i), EC 6.2.1.4, 6.2.1.5
   ADP + phosphate + succinyl-CoA(5-) <-> CoA + succinate(2-) + ATP  (intracellular)
   Genes: BDP_1171 or BDP_1172

22. Succinate:CoA ligase (GDP-forming) (MNXR55927_i), EC 6.2.1.4
   H(+) + CoA + succinate(2-) + GTP <-> GDP(2-) + phosphate + succinyl-CoA(5-)  (intracellular)
   Genes: BDP_1171 or BDP_1172

23. Succinate:ubiquinone oxidoreductase (MNXR35686_i), EC 1.3.5.1
   succinate(2-) + Ubiquinone <-> Ubiquinol + fumarate(2-)  (intracellular)
   Genes: BDP_0803 or BDP_0804

24. Isocitrate:NADP+ oxidoreductase (MNXR35657_i), EC 1.1.1.42
   H(+) + oxalatosuccinate(3-) + NADPH <-> NADP(+) + isocitrate(3-)  (intracellular)
   Genes: BDP_1207

25. isocitrate hydro-lyase (cis-aconitate-forming) (MNXR30609_i), EC 4.2.1.3
   H2O + cis-aconitate(3-) <-> isocitrate(3-)  (intracellular)
   Genes: BDP_1445